# Metabolic pathways - Bifidobacterium longum subsp. longum JCM 1217 (part 2 of 4)
KEGG pathway blm01100
Organism: Bifidobacterium longum subsp. longum JCM 1217 (Prokaryotes > Bacteria > Actinomycetota > Bifidobacterium)
The steps and any description are KEGG's general ones. This genome's genes are matched to them by orthology.

[Galactose degradation, Leloir pathway, galactose => alpha-D-glucose-1P (module M00632, complete in this genome)]
4) UDP-alpha-D-galactose <=> UDP-glucose. UDP-glucose <=> UDP-alpha-D-galactose (R00291, EC 5.1.3.2). Catalysed by UDP-glucose 4-epimerase: BLLJ_1592, BLLJ_1620.

[Leucine biosynthesis, 2-oxoisovalerate => 2-oxoisocaproate (module M00432, complete in this genome)]
1) 3-Methyl-2-oxobutanoic acid + Acetyl-CoA <=> alpha-Isopropylmalate. alpha-Isopropylmalate + CoA <=> Acetyl-CoA + 3-Methyl-2-oxobutanoic acid + H2O (R01213, EC 2.3.3.13). Catalysed by 2-isopropylmalate synthase: BLLJ_0149.
2) alpha-Isopropylmalate => (2R,3S)-3-Isopropylmalate. alpha-Isopropylmalate <=> 2-Isopropylmaleate + H2O (R03968, EC 4.2.1.33). Catalysed by 3-isopropylmalate/(R)-2-methylmalate dehydratase large subunit: BLLJ_1767; 3-isopropylmalate/(R)-2-methylmalate dehydratase small subunit: BLLJ_1766. Then: (2R,3S)-3-Isopropylmalate <=> 2-Isopropylmaleate + H2O (R04001, EC 4.2.1.33). Catalysed by 3-isopropylmalate/(R)-2-methylmalate dehydratase large subunit: BLLJ_1767; 3-isopropylmalate/(R)-2-methylmalate dehydratase small subunit: BLLJ_1766.
3) (2R,3S)-3-Isopropylmalate <=> 4-Methyl-2-oxopentanoate. (2R,3S)-3-Isopropylmalate + NAD+ <=> (2S)-2-Isopropyl-3-oxosuccinate + NADH + H+ (R04426, EC 1.1.1.85). Catalysed by 3-isopropylmalate dehydrogenase: BLLJ_0391. Then: 4-Methyl-2-oxopentanoate + CO2 <=> (2S)-2-Isopropyl-3-oxosuccinate (R01652). Non-enzymatic.

[dTDP-L-Rha biosynthesis, Glc-1P => dTDP-L-Rha (module M00793, complete in this genome)]
1) D-Glucose 1-phosphate <=> dTDP-glucose. dTTP + D-Glucose 1-phosphate <=> Diphosphate + dTDP-glucose (R02328, EC 2.7.7.24). Catalysed by glucose-1-phosphate thymidylyltransferase: BLLJ_1801.
2) dTDP-glucose <=> dTDP-4-oxo-6-deoxy-D-glucose. dTDP-glucose <=> dTDP-4-oxo-6-deoxy-D-glucose + H2O (R06513, EC 4.2.1.46). Catalysed by dTDP-glucose 4,6-dehydratase: BLLJ_1804.
3) dTDP-4-oxo-6-deoxy-D-glucose <=> dTDP-4-dehydro-beta-L-rhamnose (R06514, EC 5.1.3.13). Catalysed by dTDP-4-dehydrorhamnose 3,5-epimerase/reductase: BLLJ_1802.
4) dTDP-4-dehydro-beta-L-rhamnose <=> dTDP-L-rhamnose. dTDP-L-rhamnose + NADP+ <=> dTDP-4-dehydro-beta-L-rhamnose + NADPH + H+ (R02777, EC 1.1.1.133). Catalysed by dTDP-4-dehydrorhamnose 3,5-epimerase/reductase: BLLJ_1802.

[Serine biosynthesis, glycerate-3P => serine (module M00020, complete in this genome)]
1) 3-Phospho-D-glycerate <=> 3-Phosphonooxypyruvate. 3-Phospho-D-glycerate + NAD+ <=> 3-Phosphonooxypyruvate + NADH + H+ (R01513, EC 1.1.1.95). Catalysed by D-3-phosphoglycerate dehydrogenase / 2-oxoglutarate reductase: BLLJ_1283.
2) 3-Phosphonooxypyruvate <=> O-Phospho-L-serine. O-Phospho-L-serine + 2-Oxoglutarate <=> 3-Phosphonooxypyruvate + L-Glutamate (R04173, EC 2.6.1.52). Catalysed by phosphoserine aminotransferase: BLLJ_1604.
3) O-Phospho-L-serine <=> L-Serine. O-Phospho-L-serine + H2O <=> L-Serine + Orthophosphate (R00582, EC 3.1.3.3). Catalysed by phosphoserine phosphatase: BLLJ_1472.

[Proline biosynthesis, glutamate => proline (module M00015, complete in this genome)]
1) L-Glutamate <=> L-Glutamyl 5-phosphate. ATP + L-Glutamate <=> ADP + L-Glutamyl 5-phosphate (R00239, EC 2.7.2.11). Catalysed by glutamate 5-kinase: BLLJ_1745.
2) L-Glutamyl 5-phosphate <=> L-Glutamate 5-semialdehyde. L-Glutamate 5-semialdehyde + Orthophosphate + NADP+ <=> L-Glutamyl 5-phosphate + NADPH + H+ (R03313, EC 1.2.1.41). Catalysed by glutamate-5-semialdehyde dehydrogenase: BLLJ_0591.
3) L-Glutamate 5-semialdehyde <=> (S)-1-Pyrroline-5-carboxylate. L-Glutamate 5-semialdehyde <=> (S)-1-Pyrroline-5-carboxylate + H2O (R03314). Non-enzymatic.
4) (S)-1-Pyrroline-5-carboxylate <=> L-Proline. L-Proline + NADP+ <=> (S)-1-Pyrroline-5-carboxylate + NADPH + H+ (R01251, EC 1.5.1.2). Catalysed by pyrroline-5-carboxylate reductase: BLLJ_0693.

[Arginine biosynthesis, ornithine => arginine (module M00844, complete in this genome)]
1) Carbamoyl phosphate + L-Ornithine <=> L-Citrulline. Carbamoyl phosphate + L-Ornithine <=> Orthophosphate + L-Citrulline (R01398, EC 2.1.3.3). Catalysed by ornithine carbamoyltransferase: BLLJ_0564.
2) L-Citrulline + L-Aspartate <=> N-(L-Arginino)succinate. ATP + L-Citrulline + L-Aspartate <=> AMP + Diphosphate + N-(L-Arginino)succinate (R01954, EC 6.3.4.5). Catalysed by argininosuccinate synthase: BLLJ_0566.
3) N-(L-Arginino)succinate <=> L-Arginine + Fumarate. N-(L-Arginino)succinate <=> Fumarate + L-Arginine (R01086, EC 4.3.2.1). Catalysed by argininosuccinate lyase: BLLJ_0567.

[Phosphate acetyltransferase-acetate kinase pathway, acetyl-CoA => acetate (module M00579, complete in this genome)]
1) Acetyl-CoA <=> Acetyl phosphate. Acetyl-CoA + Orthophosphate <=> CoA + Acetyl phosphate (R00230, EC 2.3.1.8). Catalysed by phosphate acetyltransferase: BLLJ_0644.
2) Acetyl phosphate <=> Acetate. ATP + Acetate <=> ADP + Acetyl phosphate (R00315, EC 2.7.2.1). Catalysed by acetate kinase: BLLJ_0643.

[Tetrahydrofolate biosynthesis, GTP => THF (module M00126, partly present)]
1) GTP <=> Formamidopyrimidine nucleoside triphosphate. GTP + H2O <=> Formamidopyrimidine nucleoside triphosphate (R00428, EC 3.5.4.16). Catalysed by GTP cyclohydrolase IA: BLLJ_1578.
2) Formamidopyrimidine nucleoside triphosphate <=> 2,5-Diaminopyrimidine nucleoside triphosphate. Formamidopyrimidine nucleoside triphosphate + H2O <=> 2,5-Diaminopyrimidine nucleoside triphosphate + Formate (R05046, EC 3.5.4.16). Catalysed by GTP cyclohydrolase IA: BLLJ_1578.
3) 2,5-Diaminopyrimidine nucleoside triphosphate <=> 2,5-Diamino-6-(5'-triphosphoryl-3',4'-trihydroxy-2'-oxopentyl)-amino-4-oxopyrimidine (R05048, EC 3.5.4.16). Catalysed by GTP cyclohydrolase IA: BLLJ_1578.
4) 2,5-Diamino-6-(5'-triphosphoryl-3',4'-trihydroxy-2'-oxopentyl)-amino-4-oxopyrimidine <=> 7,8-Dihydroneopterin 3'-triphosphate. 7,8-Dihydroneopterin 3'-triphosphate + H2O <=> 2,5-Diamino-6-(5'-triphosphoryl-3',4'-trihydroxy-2'-oxopentyl)-amino-4-oxopyrimidine (R04639, EC 3.5.4.16). Catalysed by GTP cyclohydrolase IA: BLLJ_1578.
5) 7,8-Dihydroneopterin 3'-triphosphate <=> Dihydroneopterin phosphate. Reaction R04638. No gene is listed for this step.
6) Dihydroneopterin phosphate <=> 7,8-Dihydroneopterin. Reaction R04621. No gene is listed for this step.
7) 7,8-Dihydroneopterin <=> 6-(Hydroxymethyl)-7,8-dihydropterin. 7,8-Dihydroneopterin <=> Glycolaldehyde + 6-(Hydroxymethyl)-7,8-dihydropterin (R03504, EC 4.1.2.25). Catalysed by dihydroneopterin aldolase / 2-amino-4-hydroxy-6-hydroxymethyldihydropteridine diphosphokinase: BLLJ_1576.
8) 6-(Hydroxymethyl)-7,8-dihydropterin <=> 6-Hydroxymethyl-7,8-dihydropterin diphosphate. ATP + 6-(Hydroxymethyl)-7,8-dihydropterin <=> AMP + 6-Hydroxymethyl-7,8-dihydropterin diphosphate (R03503, EC 2.7.6.3). Catalysed by dihydroneopterin aldolase / 2-amino-4-hydroxy-6-hydroxymethyldihydropteridine diphosphokinase: BLLJ_1576.
9) From the product of step 7: 6-(Hydroxymethyl)-7,8-dihydropterin <=> Dihydropteroate. 6-(Hydroxymethyl)-7,8-dihydropterin + 4-Aminobenzoate <=> Dihydropteroate + H2O (R03066, EC 2.5.1.15). Catalysed by dihydropteroate synthase: BLLJ_1577.
10) From the product of step 8: 6-Hydroxymethyl-7,8-dihydropterin diphosphate <=> Dihydropteroate. 6-Hydroxymethyl-7,8-dihydropterin diphosphate + 4-Aminobenzoate <=> Diphosphate + Dihydropteroate (R03067, EC 2.5.1.15). Catalysed by dihydropteroate synthase: BLLJ_1577.
11) Dihydropteroate <=> Dihydrofolate. ATP + Dihydropteroate + L-Glutamate <=> ADP + Orthophosphate + Dihydrofolate (R02237, EC 6.3.2.12, 6.3.2.17). Catalysed by dihydrofolate synthase / folylpolyglutamate synthase: BLLJ_1251.
12) Dihydrofolate <=> Tetrahydrofolate. Tetrahydrofolate + NAD+ <=> Dihydrofolate + NADH + H+ (R00936, EC 1.5.1.3). Catalysed by dihydrofolate reductase: BLLJ_1597. Alternatively: Tetrahydrofolate + NADP+ <=> Dihydrofolate + NADPH + H+ (R00939, EC 1.5.1.3). Catalysed by dihydrofolate reductase: BLLJ_1597.

[Citrate cycle (TCA cycle, Krebs cycle) (module M00009, partly present)]
1) Acetyl-CoA + Oxaloacetate <=> Citrate. Reaction R00351 (BLLJ_1527), as in step 1 of module M00010.
2) Citrate <=> Isocitrate. Reaction R01325 (BLLJ_1207), as in step 2 of module M00010. Then: Reaction R01900 (BLLJ_1207), as in step 2 of module M00010. Alternatively: Reaction R01324 (BLLJ_1207), as in step 2 of module M00010.
3) Isocitrate <=> 2-Oxoglutarate. Reaction R01899 (BLLJ_1137), as in step 3 of module M00010. Then: Reaction R00268 (BLLJ_1137), as in step 3 of module M00010. Alternatively: Reaction R00267 (BLLJ_1137), as in step 3 of module M00010.
4) 2-Oxoglutarate + Enzyme N6-(lipoyl)lysine => [Dihydrolipoyllysine-residue succinyltransferase] S-succinyldihydrolipoyllysine. Reaction R00621 then R03316 or R01700. No gene is listed for this step.
5) [Dihydrolipoyllysine-residue succinyltransferase] S-succinyldihydrolipoyllysine => Succinyl-CoA + Enzyme N6-(dihydrolipoyl)lysine. Reaction R02570. No gene is listed for this step.
6) Enzyme N6-(dihydrolipoyl)lysine <=> Enzyme N6-(lipoyl)lysine. Enzyme N6-(dihydrolipoyl)lysine + NAD+ <=> Enzyme N6-(lipoyl)lysine + NADH + H+ (R07618, EC 1.8.1.4). Catalysed by dihydrolipoyl dehydrogenase: BLLJ_0550.
7) Succinyl-CoA <=> Succinate. ATP + Succinate + CoA <=> ADP + Orthophosphate + Succinyl-CoA (R00405, EC 6.2.1.5). Catalysed by succinyl-CoA synthetase alpha subunit: BLLJ_1080; succinyl-CoA synthetase beta subunit: BLLJ_1081.
8) Succinate <=> Fumarate. Quinone + Succinate <=> Hydroquinone + Fumarate (R02164, EC 1.3.5.1). Catalysed by succinate dehydrogenase flavoprotein subunit: BLLJ_0682; succinate dehydrogenase iron-sulfur subunit: BLLJ_0681.
9) Fumarate <=> (S)-Malate. Reaction R01082. No gene is listed for this step.
10) (S)-Malate <=> Oxaloacetate. Reaction R00342 or R00361. No gene is listed for this step.

[Reductive pentose phosphate cycle (Calvin cycle) (module M00165, partly present)]
1) CO2 + D-Ribulose 1,5-bisphosphate <=> 3-Phospho-D-glycerate. Reaction R00024. No gene is listed for this step.
2) 3-Phospho-D-glycerate <=> 3-Phospho-D-glyceroyl phosphate. Reaction R01512 (BLLJ_1104), as in step 3 of module M00002.
3) 3-Phospho-D-glyceroyl phosphate <=> D-Glyceraldehyde 3-phosphate. Reaction R01061 (BLLJ_1241), as in step 2 of module M00002.
4) D-Glyceraldehyde 3-phosphate <=> Glycerone phosphate. Reaction R01015 (BLLJ_1103), as in step 1 of module M00002.
5) D-Glyceraldehyde 3-phosphate + Glycerone phosphate <=> D-Fructose 1,6-bisphosphate. D-Fructose 1,6-bisphosphate <=> Glycerone phosphate + D-Glyceraldehyde 3-phosphate (R01068, EC 4.1.2.13). Catalysed by fructose-bisphosphate aldolase, class II: BLLJ_0094.
6) D-Fructose 1,6-bisphosphate <=> D-Fructose 6-phosphate. Reaction R00762. No gene is listed for this step.
7) D-Fructose 6-phosphate + D-Glyceraldehyde 3-phosphate <=> D-Erythrose 4-phosphate + D-Xylulose 5-phosphate. Reaction R01067 (BLLJ_1095), as in step 8 of module M00004.
8) D-Erythrose 4-phosphate + Glycerone phosphate <=> Sedoheptulose 1,7-bisphosphate. Sedoheptulose 1,7-bisphosphate <=> Glycerone phosphate + D-Erythrose 4-phosphate (R01829, EC 4.1.2.13). Catalysed by fructose-bisphosphate aldolase, class II: BLLJ_0094.
9) From the product of step 7: D-Erythrose 4-phosphate + D-Fructose 6-phosphate <=> Sedoheptulose 7-phosphate + D-Glyceraldehyde 3-phosphate. Reaction R08575 (BLLJ_1096), as in step 7 of module M00004.
10) From the product of step 8: Sedoheptulose 1,7-bisphosphate <=> Sedoheptulose 7-phosphate. Reaction R01845. No gene is listed for this step.
11) Sedoheptulose 7-phosphate + D-Glyceraldehyde 3-phosphate <=> D-Ribose 5-phosphate + D-Xylulose 5-phosphate. Reaction R01641 (BLLJ_1095), as in step 6 of module M00004.
12) D-Ribose 5-phosphate <=> D-Ribulose 5-phosphate. Reaction R01056 (BLLJ_1640), as in step 5 of module M00004.
13) From the product of step 11: D-Xylulose 5-phosphate <=> D-Ribulose 5-phosphate. Reaction R01529 (BLLJ_0866), as in step 4 of module M00004.
14) D-Ribulose 5-phosphate <=> D-Ribulose 1,5-bisphosphate. Reaction R01523. No gene is listed for this step.

[Histidine biosynthesis, PRPP => histidine (module M00026, partly present)]
1) 5-Phospho-alpha-D-ribose 1-diphosphate <=> 1-(5-Phospho-D-ribosyl)-ATP. 1-(5-Phospho-D-ribosyl)-ATP + Diphosphate <=> ATP + 5-Phospho-alpha-D-ribose 1-diphosphate (R01071, EC 2.4.2.17). Catalysed by ATP phosphoribosyltransferase: BLLJ_0868.
2) 1-(5-Phospho-D-ribosyl)-ATP <=> Phosphoribosyl-AMP. 1-(5-Phospho-D-ribosyl)-ATP + H2O <=> Phosphoribosyl-AMP + Diphosphate (R04035, EC 3.6.1.31). Catalysed by phosphoribosyl-ATP pyrophosphohydrolase: BLLJ_0867.
3) Phosphoribosyl-AMP <=> 5-(5-Phospho-D-ribosylaminoformimino)-1-(5-phosphoribosyl)-imidazole-4-carboxamide. Phosphoribosyl-AMP + H2O <=> 5-(5-Phospho-D-ribosylaminoformimino)-1-(5-phosphoribosyl)-imidazole-4-carboxamide (R04037, EC 3.5.4.19). Catalysed by phosphoribosyl-AMP cyclohydrolase: BLLJ_1124.
4) 5-(5-Phospho-D-ribosylaminoformimino)-1-(5-phosphoribosyl)-imidazole-4-carboxamide <=> N-(5'-Phospho-D-1'-ribulosylformimino)-5-amino-1-(5''-phospho-D-ribosyl)-4-imidazolecarboxamide (R04640, EC 5.3.1.16). Catalysed by phosphoribosyl isomerase A: BLLJ_1298.
5) N-(5'-Phospho-D-1'-ribulosylformimino)-5-amino-1-(5''-phospho-D-ribosyl)-4-imidazolecarboxamide <=> D-erythro-1-(Imidazol-4-yl)glycerol 3-phosphate. N-(5'-Phospho-D-1'-ribulosylformimino)-5-amino-1-(5''-phospho-D-ribosyl)-4-imidazolecarboxamide + L-Glutamine <=> D-erythro-1-(Imidazol-4-yl)glycerol 3-phosphate + 1-(5'-Phosphoribosyl)-5-amino-4-imidazolecarboxamide + L-Glutamate (R04558, EC 4.3.2.10). Catalysed by imidazole glycerol-phosphate synthase subunit HisF: BLLJ_1125; imidazole glycerol-phosphate synthase subunit HisH: BLLJ_1299.
6) D-erythro-1-(Imidazol-4-yl)glycerol 3-phosphate <=> 3-(Imidazol-4-yl)-2-oxopropyl phosphate. D-erythro-1-(Imidazol-4-yl)glycerol 3-phosphate <=> 3-(Imidazol-4-yl)-2-oxopropyl phosphate + H2O (R03457, EC 4.2.1.19). Catalysed by imidazoleglycerol-phosphate dehydratase: BLLJ_1301.
7) 3-(Imidazol-4-yl)-2-oxopropyl phosphate <=> L-Histidinol phosphate. L-Histidinol phosphate + 2-Oxoglutarate <=> 3-(Imidazol-4-yl)-2-oxopropyl phosphate + L-Glutamate (R03243, EC 2.6.1.9). Catalysed by histidinol-phosphate aminotransferase: BLLJ_1302.
8) L-Histidinol phosphate <=> L-Histidinol. Reaction R03013. No gene is listed for this step.
9) L-Histidinol <=> L-Histidinal. L-Histidinol + NAD+ <=> L-Histidinal + NADH + H+ (R03012, EC 1.1.1.23). Catalysed by histidinol dehydrogenase: BLLJ_1303.
10) L-Histidinal <=> L-Histidine. L-Histidinal + H2O + NAD+ <=> L-Histidine + NADH + H+ (R01163, EC 1.1.1.23). Catalysed by histidinol dehydrogenase: BLLJ_1303.

[C5 isoprenoid biosynthesis, non-mevalonate pathway (module M00096, partly present)]
1) D-Glyceraldehyde 3-phosphate + Pyruvate <=> 1-Deoxy-D-xylulose 5-phosphate. Pyruvate + D-Glyceraldehyde 3-phosphate <=> 1-Deoxy-D-xylulose 5-phosphate + CO2 (R05636, EC 2.2.1.7). Catalysed by 1-deoxy-D-xylulose-5-phosphate synthase: BLLJ_0480.
2) 1-Deoxy-D-xylulose 5-phosphate <=> 2-C-Methyl-D-erythritol 4-phosphate. 2-C-Methyl-D-erythritol 4-phosphate + NADP+ <=> 1-Deoxy-D-xylulose 5-phosphate + NADPH + H+ (R05688, EC 1.1.1.267). Catalysed by 1-deoxy-D-xylulose-5-phosphate reductoisomerase: BLLJ_1349.
3) 2-C-Methyl-D-erythritol 4-phosphate <=> 4-(Cytidine 5'-diphospho)-2-C-methyl-D-erythritol. 2-C-Methyl-D-erythritol 4-phosphate + CTP <=> 4-(Cytidine 5'-diphospho)-2-C-methyl-D-erythritol + Diphosphate (R05633, EC 2.7.7.60). Catalysed by 2-C-methyl-D-erythritol 4-phosphate cytidylyltransferase: BLLJ_0288.
4) 4-(Cytidine 5'-diphospho)-2-C-methyl-D-erythritol <=> 2-Phospho-4-(cytidine 5'-diphospho)-2-C-methyl-D-erythritol. 4-(Cytidine 5'-diphospho)-2-C-methyl-D-erythritol + ATP <=> 2-Phospho-4-(cytidine 5'-diphospho)-2-C-methyl-D-erythritol + ADP (R05634, EC 2.7.1.148). Catalysed by 4-diphosphocytidyl-2-C-methyl-D-erythritol kinase: BLLJ_1917.
5) 2-Phospho-4-(cytidine 5'-diphospho)-2-C-methyl-D-erythritol <=> 2-C-Methyl-D-erythritol 2,4-cyclodiphosphate. 2-Phospho-4-(cytidine 5'-diphospho)-2-C-methyl-D-erythritol <=> 2-C-Methyl-D-erythritol 2,4-cyclodiphosphate + CMP (R05637, EC 4.6.1.12). Catalysed by 2-C-methyl-D-erythritol 2,4-cyclodiphosphate synthase: BLLJ_0624.
6) 2-C-Methyl-D-erythritol 2,4-cyclodiphosphate <=> 1-Hydroxy-2-methyl-2-butenyl 4-diphosphate. 2-C-Methyl-D-erythritol 2,4-cyclodiphosphate + 2 Reduced ferredoxin <=> 1-Hydroxy-2-methyl-2-butenyl 4-diphosphate + H2O + 2 Oxidized ferredoxin (R08689, EC 1.17.7.1). Catalysed by (E)-4-hydroxy-3-methylbut-2-enyl-diphosphate synthase: BLLJ_1348. Alternatively: 1-Hydroxy-2-methyl-2-butenyl 4-diphosphate + H2O + Oxidized flavodoxin <=> 2-C-Methyl-D-erythritol 2,4-cyclodiphosphate + Reduced flavodoxin (R10859, EC 1.17.7.3). Catalysed by (E)-4-hydroxy-3-methylbut-2-enyl-diphosphate synthase: BLLJ_1348.
7) 1-Hydroxy-2-methyl-2-butenyl 4-diphosphate <=> Isopentenyl diphosphate. 1-Hydroxy-2-methyl-2-butenyl 4-diphosphate + 2 Reduced ferredoxin + 2 H+ <=> Isopentenyl diphosphate + 2 Oxidized ferredoxin + H2O (R05884, EC 1.17.7.4). Catalysed by 4-hydroxy-3-methylbut-2-en-1-yl diphosphate reductase: BLLJ_1243.
8) Isopentenyl diphosphate <=> Dimethylallyl diphosphate. Reaction R01123. No gene is listed for this step.

[Shikimate pathway, phosphoenolpyruvate + erythrose-4P => chorismate (module M00022, partly present)]
1) Phosphoenolpyruvate + D-Erythrose 4-phosphate <=> 2-Dehydro-3-deoxy-D-arabino-heptonate 7-phosphate. Phosphoenolpyruvate + D-Erythrose 4-phosphate + H2O <=> 2-Dehydro-3-deoxy-D-arabino-heptonate 7-phosphate + Orthophosphate (R01826, EC 2.5.1.54). Catalysed by 3-deoxy-7-phosphoheptulonate synthase: BLLJ_0292, BLLJ_0293.
2) 2-Dehydro-3-deoxy-D-arabino-heptonate 7-phosphate <=> 3-Dehydroquinate. 2-Dehydro-3-deoxy-D-arabino-heptonate 7-phosphate <=> 3-Dehydroquinate + Orthophosphate (R03083, EC 4.2.3.4). Catalysed by shikimate kinase / 3-dehydroquinate synthase: BLLJ_0744.
3) 3-Dehydroquinate <=> 3-Dehydroshikimate. 3-Dehydroquinate <=> 3-Dehydroshikimate + H2O (R03084, EC 4.2.1.10). Catalysed by 3-dehydroquinate dehydratase II: BLLJ_0745.
4) 3-Dehydroshikimate <=> Shikimate. Reaction R02413. No gene is listed for this step.
5) Shikimate <=> Shikimate 3-phosphate. ATP + Shikimate <=> ADP + Shikimate 3-phosphate (R02412, EC 2.7.1.71). Catalysed by shikimate kinase / 3-dehydroquinate synthase: BLLJ_0744.
6) Shikimate 3-phosphate <=> 5-O-(1-Carboxyvinyl)-3-phosphoshikimate. Phosphoenolpyruvate + Shikimate 3-phosphate <=> Orthophosphate + 5-O-(1-Carboxyvinyl)-3-phosphoshikimate (R03460, EC 2.5.1.19). Catalysed by 3-phosphoshikimate 1-carboxyvinyltransferase: BLLJ_0642.
7) 5-O-(1-Carboxyvinyl)-3-phosphoshikimate <=> Chorismate. 5-O-(1-Carboxyvinyl)-3-phosphoshikimate <=> Chorismate + Orthophosphate (R01714, EC 4.2.3.5). Catalysed by chorismate synthase: BLLJ_0743.

[Guanine ribonucleotide biosynthesis, IMP => GDP,GTP (module M00050, partly present)]
1) IMP <=> Xanthosine 5'-phosphate. IMP + NAD+ + H2O <=> Xanthosine 5'-phosphate + NADH + H+ (R01130, EC 1.1.1.205). Catalysed by IMP dehydrogenase: BLLJ_1136, BLLJ_1539.
2) Xanthosine 5'-phosphate <=> GMP. ATP + Xanthosine 5'-phosphate + Ammonia <=> AMP + Diphosphate + GMP (R01230, EC 6.3.5.2). Catalysed by GMP synthase (glutamine-hydrolysing): BLLJ_0659. Alternatively: ATP + Xanthosine 5'-phosphate + L-Glutamine + H2O <=> AMP + Diphosphate + GMP + L-Glutamate (R01231, EC 6.3.5.2). Catalysed by GMP synthase (glutamine-hydrolysing): BLLJ_0659.
3) GMP <=> GDP. ATP + GMP <=> ADP + GDP (R00332, EC 2.7.4.8). Catalysed by guanylate kinase: BLLJ_1376.
4) GDP <=> GTP. Reaction R00330. No gene is listed for this step.

[Deoxyribonucleotide biosynthesis, ADP/GDP/CDP/UDP => dATP/dGTP/dCTP/dUTP (module M00053, partly present)]
1) ADP <=> dADP. dADP + Thioredoxin disulfide + H2O <=> Thioredoxin + ADP (R02017, EC 1.17.4.1). Catalysed by ribonucleoside-diphosphate reductase alpha chain: BLLJ_1905; ribonucleoside-diphosphate reductase beta chain: BLLJ_1904.
2) dADP <=> dATP. Reaction R01137. No gene is listed for this step.
3) New starting compound: GDP <=> dGDP. dGDP + Thioredoxin disulfide + H2O <=> GDP + Thioredoxin (R02019, EC 1.17.4.1). Catalysed by ribonucleoside-diphosphate reductase alpha chain: BLLJ_1905; ribonucleoside-diphosphate reductase beta chain: BLLJ_1904.
4) dGDP <=> dGTP. Reaction R01857. No gene is listed for this step.
5) New starting compound: CDP <=> dCDP. dCDP + Thioredoxin disulfide + H2O <=> Thioredoxin + CDP (R02024, EC 1.17.4.1). Catalysed by ribonucleoside-diphosphate reductase alpha chain: BLLJ_1905; ribonucleoside-diphosphate reductase beta chain: BLLJ_1904.
6) dCDP <=> dCTP. Reaction R02326. No gene is listed for this step.
7) New starting compound: UDP <=> dUDP. dUDP + Thioredoxin disulfide + H2O <=> Thioredoxin + UDP (R02018, EC 1.17.4.1). Catalysed by ribonucleoside-diphosphate reductase alpha chain: BLLJ_1905; ribonucleoside-diphosphate reductase beta chain: BLLJ_1904.
8) dUDP <=> dUTP. Reaction R02331. No gene is listed for this step.

[Fatty acid biosynthesis, initiation (module M00082, partly present)]
1) Acetyl-CoA <=> Malonyl-CoA. ATP + Acetyl-CoA + HCO3- <=> ADP + Orthophosphate + Malonyl-CoA (R00742, EC 6.4.1.2). Catalysed by acetyl-CoA/propionyl-CoA/long-chain acyl-CoA carboxylase, biotin carboxylase, biotin carboxyl carrier protein: BLLJ_1732.
2) Malonyl-CoA <=> Malonyl-[acyl-carrier protein]. Malonyl-CoA + Acyl-carrier protein <=> CoA + Malonyl-[acyl-carrier protein] (R01626, EC 2.3.1.-). Catalysed by fatty acid synthase, bacteria type: BLLJ_1730.
3) From the substrate of step 1: Acetyl-CoA <=> Acetyl-[acyl-carrier protein]. Acetyl-CoA + Acyl-carrier protein <=> CoA + Acetyl-[acyl-carrier protein] (R01624, EC 2.3.1.-). Catalysed by fatty acid synthase, bacteria type: BLLJ_1730.
4) Acetyl-[acyl-carrier protein] + Malonyl-[acyl-carrier protein] <=> Acetoacetyl-[acp]. Reaction R04355 (BLLJ_1730), as in step 1 of module M00083.

[Pyrimidine deoxyribonucleotide biosynthesis, UDP => dTTP (module M00938, partly present)]
1) UDP <=> dUDP. Reaction R02018 (BLLJ_1905, BLLJ_1904), as in step 7 of module M00053.
2) dUDP <=> dUTP. Reaction R02331. No gene is listed for this step.
3) dUTP <=> dUMP. dUTP + H2O <=> dUMP + Diphosphate (R02100, EC 3.6.1.23). Catalysed by dUTP diphosphatase: BLLJ_1165.
4) dUMP <=> dTMP. dUMP + 5,10-Methylenetetrahydrofolate <=> Dihydrofolate + dTMP (R02101, EC 2.1.1.45). Catalysed by thymidylate synthase: BLLJ_1598.
5) dTMP <=> dTDP. ATP + dTMP <=> ADP + dTDP (R02094, EC 2.7.4.9). Catalysed by dTMP kinase: BLLJ_0153.
6) dTDP <=> dTTP. Reaction R02093. No gene is listed for this step.

[Adenine ribonucleotide degradation, AMP => Urate (module M00958, partly present)]
1) AMP <=> IMP. Reaction R00181. No gene is listed for this step.
2) IMP <=> Inosine. IMP + H2O <=> Inosine + Orthophosphate (R01126, EC 3.1.3.5). Catalysed by 5'-nucleotidase: BLLJ_1425.
3) From the substrate of step 1: AMP <=> Adenosine. AMP + H2O <=> Adenosine + Orthophosphate (R00183, EC 3.1.3.5). Catalysed by 5'-nucleotidase: BLLJ_1425.
4) Adenosine <=> Inosine. Adenosine + H2O <=> Inosine + Ammonia (R01560, EC 3.5.4.4). Catalysed by purine-nucleoside/S-methyl-5'-thioadenosine phosphorylase / adenosine deaminase: BLLJ_0287.
5) Inosine <=> Hypoxanthine. Inosine + Orthophosphate <=> Hypoxanthine + alpha-D-Ribose 1-phosphate (R01863, EC 2.4.2.1). Catalysed by purine-nucleoside/S-methyl-5'-thioadenosine phosphorylase / adenosine deaminase: BLLJ_0287.
6) Hypoxanthine <=> Xanthine. Reaction R01768 or R01769. No gene is listed for this step.
7) Xanthine <=> Urate. Reaction R02103 or R02107. No gene is listed for this step.

[Phenylalanine biosynthesis, chorismate => phenylpyruvate => phenylalanine (module M00024, partly present)]
1) Chorismate <=> Prephenate (R01715, EC 5.4.99.5). Catalysed by chorismate mutase: BLLJ_0238; chorismate mutase / prephenate dehydratase: BLLJ_1222.
2) Prephenate <=> Phenylpyruvate. Prephenate <=> Phenylpyruvate + H2O + CO2 (R01373, EC 4.2.1.51). Catalysed by chorismate mutase / prephenate dehydratase: BLLJ_1222.
3) Phenylpyruvate <=> L-Phenylalanine. L-Phenylalanine + 2-Oxoglutarate <=> Phenylpyruvate + L-Glutamate (R00694, EC 2.6.1.1, 2.6.1.9). Catalysed by aspartate aminotransferase: BLLJ_1744; histidinol-phosphate aminotransferase: BLLJ_1302; aspartate aminotransferase: BLLJ_0831.

[Tyrosine biosynthesis, chorismate => HPP => tyrosine (module M00025, partly present)]
1) Chorismate <=> Prephenate. Reaction R01715 (BLLJ_0238, BLLJ_1222), as in step 1 of module M00024.
2) Prephenate <=> 3-(4-Hydroxyphenyl)pyruvate. Prephenate + NAD+ <=> 3-(4-Hydroxyphenyl)pyruvate + CO2 + NADH + H+ (R01728, EC 1.3.1.12). Catalysed by prephenate dehydrogenase: BLLJ_1221.
3) 3-(4-Hydroxyphenyl)pyruvate <=> L-Tyrosine. L-Tyrosine + 2-Oxoglutarate <=> 3-(4-Hydroxyphenyl)pyruvate + L-Glutamate (R00734, EC 2.6.1.1, 2.6.1.9). Catalysed by aspartate aminotransferase: BLLJ_1744; histidinol-phosphate aminotransferase: BLLJ_1302; aspartate aminotransferase: BLLJ_0831.

[C10-C20 isoprenoid biosynthesis, bacteria (module M00364, partly present)]
1) Dimethylallyl diphosphate + Isopentenyl diphosphate <=> Geranyl diphosphate. Dimethylallyl diphosphate + Isopentenyl diphosphate <=> Diphosphate + Geranyl diphosphate (R01658, EC 2.5.1.1). Catalysed by geranylgeranyl diphosphate synthase, type I: BLLJ_1177.
2) Geranyl diphosphate + Isopentenyl diphosphate <=> trans,trans-Farnesyl diphosphate. Geranyl diphosphate + Isopentenyl diphosphate <=> Diphosphate + trans,trans-Farnesyl diphosphate (R02003, EC 2.5.1.10). Catalysed by geranylgeranyl diphosphate synthase, type I: BLLJ_1177.
3) trans,trans-Farnesyl diphosphate + Isopentenyl diphosphate <=> Geranylgeranyl diphosphate. trans,trans-Farnesyl diphosphate + Isopentenyl diphosphate <=> Diphosphate + Geranylgeranyl diphosphate (R02061, EC 2.5.1.29). Catalysed by geranylgeranyl diphosphate synthase, type I: BLLJ_1177.

[Adenine ribonucleotide biosynthesis, IMP => ADP,ATP (module M00049, partly present)]
1) IMP <=> N6-(1,2-Dicarboxyethyl)-AMP. GTP + IMP + L-Aspartate <=> GDP + Orthophosphate + N6-(1,2-Dicarboxyethyl)-AMP (R01135, EC 6.3.4.4). Catalysed by adenylosuccinate synthase: BLLJ_0095.
2) N6-(1,2-Dicarboxyethyl)-AMP <=> AMP. N6-(1,2-Dicarboxyethyl)-AMP <=> Fumarate + AMP (R01083, EC 4.3.2.2). Catalysed by adenylosuccinate lyase: BLLJ_1462.
3) AMP <=> ADP. ATP + AMP <=> 2 ADP (R00127, EC 2.7.4.3). Catalysed by adenylate kinase: BLLJ_1660.
4) ADP <=> ATP. Reaction R00331. No gene is listed for this step.

[Pyrimidine ribonucleotide biosynthesis, UMP => UDP/UTP,CDP/CTP (module M00052, partly present)]
1) UMP <=> UDP. ATP + UMP <=> ADP + UDP (R00158, EC 2.7.4.22). Catalysed by uridylate kinase: BLLJ_1130.
2) UDP <=> UTP. Reaction R00156. No gene is listed for this step.
3) UTP <=> CTP. ATP + UTP + Ammonia <=> ADP + Orthophosphate + CTP (R00571, EC 6.3.4.2). Catalysed by CTP synthase: BLLJ_0747. Alternatively: ATP + UTP + L-Glutamine + H2O <=> ADP + Orthophosphate + CTP + L-Glutamate (R00573, EC 6.3.4.2). Catalysed by CTP synthase: BLLJ_0747.
4) CTP <=> CDP. Reaction R00570. No gene is listed for this step.

[Coenzyme A biosynthesis, pantothenate => CoA (module M00120, partly present)]
1) Pantothenate <=> D-4'-Phosphopantothenate. ATP + Pantothenate <=> ADP + D-4'-Phosphopantothenate (R03018, EC 2.7.1.33). Catalysed by type III pantothenate kinase: BLLJ_0449.
2) D-4'-Phosphopantothenate <=> (R)-4'-Phosphopantothenoyl-L-cysteine. Reaction R04230 or R04231. No gene is listed for this step.
3) (R)-4'-Phosphopantothenoyl-L-cysteine <=> Pantetheine 4'-phosphate. Reaction R03269. No gene is listed for this step.
4) Pantetheine 4'-phosphate <=> Dephospho-CoA. ATP + Pantetheine 4'-phosphate <=> Diphosphate + Dephospho-CoA (R03035, EC 2.7.7.3). Catalysed by pantetheine-phosphate adenylyltransferase: BLLJ_0322.
5) Dephospho-CoA <=> CoA. ATP + Dephospho-CoA <=> ADP + CoA (R00130, EC 2.7.1.24). Catalysed by dephospho-CoA kinase: BLLJ_0630.

[Isoleucine biosynthesis, pyruvate => 2-oxobutanoate (module M00535, partly present)]
1) Pyruvate <=> (R)-2-Methylmalate. Reaction R07399. No gene is listed for this step.
2) (R)-2-Methylmalate <=> 2-Methylmaleate. (R)-2-Methylmalate <=> 2-Methylmaleate + H2O (R03896, EC 4.2.1.35). Catalysed by 3-isopropylmalate/(R)-2-methylmalate dehydratase large subunit: BLLJ_1767; 3-isopropylmalate/(R)-2-methylmalate dehydratase small subunit: BLLJ_1766.
3) 2-Methylmaleate <=> D-erythro-3-Methylmalate. 2-Methylmaleate + H2O <=> D-erythro-3-Methylmalate (R03898, EC 4.2.1.35). Catalysed by 3-isopropylmalate/(R)-2-methylmalate dehydratase large subunit: BLLJ_1767; 3-isopropylmalate/(R)-2-methylmalate dehydratase small subunit: BLLJ_1766.
4) D-erythro-3-Methylmalate <=> 2-Oxobutanoate. 2-Oxobutanoate + CO2 + NADH + H+ <=> D-erythro-3-Methylmalate + NAD+ (R00994, EC 1.1.1.85). Catalysed by 3-isopropylmalate dehydrogenase: BLLJ_0391.

[Trehalose biosynthesis, D-glucose-1P => trehalose (module M00565, partly present)]
1) D-Glucose 1-phosphate <=> ADP-glucose. ATP + D-Glucose 1-phosphate <=> Diphosphate + ADP-glucose (R00948, EC 2.7.7.27). Catalysed by glucose-1-phosphate adenylyltransferase: BLLJ_0755.
2) ADP-glucose <=> Amylose. Reaction R02421. No gene is listed for this step.
3) Amylose <=> Starch (R02110, EC 2.4.1.18). Catalysed by 1,4-alpha-glucan branching enzyme: BLLJ_0622.
4) Starch <=> Maltodextrin. Starch + n H2O <=> (n+1) Maltodextrin (R11261, EC 3.2.1.68). Catalysed by isoamylase: BLLJ_0639, BLLJ_1686.
5) Maltodextrin <=> 1-alpha-D-[(1->4)-alpha-D-Glucosyl](n-1)-alpha-D-glucopyranoside. Reaction R01824. No gene is listed for this step.
6) 1-alpha-D-[(1->4)-alpha-D-Glucosyl](n-1)-alpha-D-glucopyranoside <=> alpha,alpha-Trehalose. Reaction R11256. No gene is listed for this step.

[Cysteine biosynthesis, methionine => cysteine (module M00609, partly present)]
1) L-Methionine <=> S-Adenosyl-L-methionine. Reaction R00177 (BLLJ_1478), as in step 1 of module M00035.
2) S-Adenosyl-L-methionine <=> S-Adenosyl-L-homocysteine. Reaction R10404. No gene is listed for this step.
3) S-Adenosyl-L-homocysteine <=> S-Ribosyl-L-homocysteine. S-Adenosyl-L-homocysteine + H2O <=> S-Ribosyl-L-homocysteine + Adenine (R00194, EC 3.2.2.9). Catalysed by adenosylhomocysteine nucleosidase: BLLJ_0294.
4) S-Ribosyl-L-homocysteine <=> L-Homocysteine. S-Ribosyl-L-homocysteine <=> (S)-4,5-Dihydroxypentane-2,3-dione + L-Homocysteine (R01291, EC 4.4.1.21). Catalysed by S-ribosylhomocysteine lyase: BLLJ_0459.
5) L-Homocysteine <=> L-Cystathionine. Reaction R10305. No gene is listed for this step.
6) L-Cystathionine <=> L-Cysteine. Reaction R01001. No gene is listed for this step.

[Thiamine salvage pathway, HMP/HET => TMP (module M00899, partly present)]
1) 5-(2-Hydroxyethyl)-4-methylthiazole <=> 4-Methyl-5-(2-phosphooxyethyl)thiazole. ATP + 5-(2-Hydroxyethyl)-4-methylthiazole <=> ADP + 4-Methyl-5-(2-phosphooxyethyl)thiazole (R04448, EC 2.7.1.50). Catalysed by hydroxyethylthiazole kinase: BLLJ_1331.
2) New starting compound: 4-Amino-5-hydroxymethyl-2-methylpyrimidine <=> 4-Amino-2-methyl-5-(phosphooxymethyl)pyrimidine. ATP + 4-Amino-5-hydroxymethyl-2-methylpyrimidine <=> ADP + 4-Amino-2-methyl-5-(phosphooxymethyl)pyrimidine (R03471, EC 2.7.1.49). Catalysed by hydroxymethylpyrimidine/phosphomethylpyrimidine kinase: BLLJ_1334.
3) 4-Amino-2-methyl-5-(phosphooxymethyl)pyrimidine <=> 4-Amino-5-hydroxymethyl-2-methylpyrimidine diphosphate. ATP + 4-Amino-2-methyl-5-(phosphooxymethyl)pyrimidine <=> ADP + 4-Amino-5-hydroxymethyl-2-methylpyrimidine diphosphate (R04509, EC 2.7.4.7). Catalysed by hydroxymethylpyrimidine/phosphomethylpyrimidine kinase: BLLJ_1334.
4) 4-Amino-5-hydroxymethyl-2-methylpyrimidine diphosphate + 4-Methyl-5-(2-phosphooxyethyl)thiazole <=> Thiamin monophosphate. Reaction R03223. No gene is listed for this step.

[Galactofuranan biosynthesis, decaprenyl phosphate + UDP-GlcNAc (+ dTDP-Rha/UDP-Galf) => GL-5 (module M00888, partly present)]
1) Decaprenol phosphate + UDP-N-acetyl-D-glucosamine <=> GlcNAc-pyrophosphoryldecaprenol. UDP-N-acetyl-D-glucosamine + Decaprenol phosphate <=> UMP + GlcNAc-pyrophosphoryldecaprenol (R12075, EC 2.7.8.35). Catalysed by UDP-GlcNAc:undecaprenyl-phosphate/decaprenyl-phosphate GlcNAc-1-phosphate transferase: BLLJ_1540.
2) GlcNAc-pyrophosphoryldecaprenol + dTDP-L-rhamnose <=> Rhamnosyl-N-acetyl-glucosaminyl-decaprenyl diphosphate. Reaction R12077. No gene is listed for this step.
3) Rhamnosyl-N-acetyl-glucosaminyl-decaprenyl diphosphate + UDP-alpha-D-galactofuranose <=> Glycolipid 3. UDP-alpha-D-galactofuranose + Rhamnosyl-N-acetyl-glucosaminyl-decaprenyl diphosphate <=> UDP + Glycolipid 3 (R12078, EC 2.4.1.287). Catalysed by rhamnopyranosyl-N-acetylglucosaminyl-diphospho-decaprenol beta-1,3/1,4-galactofuranosyltransferase: BLLJ_1404.
